One subsystem of Gonzalez2010_N_pharaonis_metabolism (ankueken/network_reduction_by_balanced_complexes), a genome-scale metabolic model of an organism or community that the file does not name: 14 reactions.
The model file names no subsystems; reactions are grouped by the subsystem or pathway that their identifiers have in BiGG, VMH, KEGG or MetaCyc, so a group may be only a fragment of its pathway.

1. ATP:dephospho-CoA 3'-phosphotransferase
   CoA + ADP + H+ => ATP + Dephospho-CoA  (intracellular)

2. ATP:dephospho-CoA 3'-phosphotransferase
   ATP + Dephospho-CoA => CoA + ADP + H+  (intracellular)

3. ATP:pantetheine-4'-phosphate adenylyltransferase
   Pyrophosphate + Dephospho-CoA => ATP + Pantetheine 4'-phosphate  (intracellular)

4. ATP:pantetheine-4'-phosphate adenylyltransferase
   ATP + Pantetheine 4'-phosphate => Pyrophosphate + Dephospho-CoA  (intracellular)

5. N-[(R)-4'-Phosphopantothenoyl]-L-cysteine carboxy-lyase
   CO2 + Pantetheine 4'-phosphate => (R)-4'-Phosphopantothenoyl-L-cysteine + H+  (intracellular)

6. N-[(R)-4'-Phosphopantothenoyl]-L-cysteine carboxy-lyase
   (R)-4'-Phosphopantothenoyl-L-cysteine + H+ => CO2 + Pantetheine 4'-phosphate  (intracellular)

7. (R)-4'-Phosphopantothenate:L-cysteine ligase
   ADP + Orthophosphate + (R)-4'-Phosphopantothenoyl-L-cysteine + H+ => ATP + D-4'-Phosphopantothenate + L-Cysteine  (intracellular)

8. (R)-4'-Phosphopantothenate:L-cysteine ligase
   ATP + D-4'-Phosphopantothenate + L-Cysteine => ADP + Orthophosphate + (R)-4'-Phosphopantothenoyl-L-cysteine + H+  (intracellular)

9. ATP:pantothenate 4'-phosphotransferase
   ADP + D-4'-Phosphopantothenate + H+ => ATP + Pantothenate  (intracellular)

10. ATP:pantothenate 4'-phosphotransferase
   ATP + Pantothenate => ADP + D-4'-Phosphopantothenate + H+  (intracellular)

11. 5,10-Methylenetetrahydrofolate:3-methyl-2-oxobutanoate
   H2O + 3-Methyl-2-oxobutanoic acid + 5,10-Methylenetetrahydrofolate => Tetrahydrofolate + 2-Dehydropantoate  (intracellular)

12. 5,10-Methylenetetrahydrofolate:3-methyl-2-oxobutanoate
   Tetrahydrofolate + 2-Dehydropantoate => H2O + 3-Methyl-2-oxobutanoic acid + 5,10-Methylenetetrahydrofolate  (intracellular)

13. (R)-Pantoate:NADP+ 2-oxidoreductase
   NADPH + 2-Dehydropantoate + H+ => (R)-Pantoate + NADP+  (intracellular)

14. (R)-Pantoate:NADP+ 2-oxidoreductase
   (R)-Pantoate + NADP+ => NADPH + 2-Dehydropantoate + H+  (intracellular)

Subsystem: Pantothenate and CoA biosynthesis